One subsystem of KBase model GCF_000017585.1, a genome-scale metabolic model of Campylobacter hominis ATCC BAA-381: 8 reactions and 5 genes.
The model file names no subsystems; reactions are grouped by the subsystem or pathway that their identifiers have in BiGG, VMH, KEGG or MetaCyc, so a group may be only a fragment of its pathway.

1. Nicotinamide amidohydrolase, EC 3.5.1.19, 3.5.1.4
   H2O + Nicotinamide → NH3 + Niacin  (cytosol)
   Genes: CHAB381_RS08345

2. Nicotinate D-ribonucleotide:diphosphate phosphoribosyltransferase, EC 2.4.2.11
   PPi + Nicotinate ribonucleotide ⇌ PRPP + Niacin  (cytosol)
   Genes: CHAB381_RS00570

3. Nicotinate-nucleotide:pyrophosphate phosphoribosyltransferase (carboxylating), EC 2.4.2.19
   H+ + PRPP + Quinolinate → CO2 + PPi + Nicotinate ribonucleotide  (cytosol)

4. ATP:nicotinamide-nucleotide adenylyltransferase, EC 2.7.7.1, 2.7.7.18
   ATP + Nicotinate ribonucleotide ⇌ PPi + Deamido-NAD  (cytosol)
   Genes: CHAB381_RS03675

5. deamido-NAD+:ammonia ligase (AMP-forming), EC 6.3.1.5, 6.3.5.1
   ATP + NH3 + Deamido-NAD → NAD + PPi + AMP + 2 H+  (cytosol)
   Genes: CHAB381_RS04790

6. ATP:NAD+ 2'-phosphotransferase, EC 2.7.1.23
   ATP + NAD ⇌ NADP + ADP + H+  (cytosol)
   Genes: CHAB381_RS01455

7. L-aspartate:oxygen oxidoreductase, EC 1.4.3.16
   O2 + L-Aspartate → H2O2 + H+ + Iminoaspartate  (cytosol)

8. glycerone phosphate:iminosuccinate alkyltransferase (cyclizing), EC 2.5.1.72
   Glycerone-phosphate + Iminoaspartate → 2 H2O + Phosphate + Quinolinate  (cytosol)

Genes: CHAB381_RS08345, CHAB381_RS03675, CHAB381_RS00570, CHAB381_RS01455, CHAB381_RS04790

Subsystem: Nicotinate and nicotinamide metabolism